One subsystem of SRR9205686.asm1 (Gibbons-Lab/2021_microbiome_course_data), a genome-scale metabolic model of an organism or community that the file does not name: 16 reactions and 7 genes.
The model file names no subsystems; reactions are grouped by the subsystem or pathway that their identifiers have in BiGG, VMH, KEGG or MetaCyc, so a group may be only a fragment of its pathway.

1. Ampicilin  transport out via proton antiport TtgABC system  cytoplasmexternal
   Ampicillin [cytosol] + H+ [periplasm] => Ampicillin [extracellular space] + H+ [cytosol]
   Genes: k141_66_8 or (k141_22_38 and k141_63_116 and k141_63_50)

2. Ampicilin  transport out via proton antiport TtgABC system  periplasmexternal
   Ampicillin [periplasm] + H+ [periplasm] => Ampicillin [extracellular space] + H+ [cytosol]
   Genes: k141_66_8 or (k141_22_38 and k141_63_116 and k141_63_50)

3. Chloramphenicol extrusion
   Chloramphenicol [cytosol] + H+ [periplasm] => Chloramphenicol [extracellular space] + H+ [cytosol]
   Genes: k141_66_8 or (k141_22_38 and k141_63_116 and k141_63_50)

4. Formaldehyde extrusion pump
   Formaldehyde [cytosol] + H+ [periplasm] => Formaldehyde [extracellular space] + H+ [cytosol]
   Genes: k141_22_38 and k141_63_49 and k141_63_50

5. Formaldehyde extrusion  pp
   Formaldehyde [cytosol] + H+ [periplasm] => Formaldehyde [periplasm] + H+ [cytosol]
   Genes: k141_14_62

6. Indole transport out via proton antiport  cytosolexternal
   H+ [periplasm] + Indole [cytosol] => H+ [cytosol] + Indole [extracellular space]
   Genes: k141_66_8 or (k141_22_38 and k141_63_116 and k141_63_50)

7. Indole transport out via proton antiport  periplasmexternal
   H+ [periplasm] + Indole [periplasm] => H+ [cytosol] + Indole [extracellular space]
   Genes: k141_66_8 or (k141_22_38 and k141_63_116 and k141_63_50)

8. M xylene  transport out via proton antiport  cytosolexternal
   H+ [periplasm] + M-Xylene [cytosol] => H+ [cytosol] + M-Xylene [extracellular space]
   Genes: k141_66_8 or (k141_22_38 and k141_63_116 and k141_63_50)

9. M xylene transport out via proton antiport  periplasmexternal
   H+ [periplasm] + M-Xylene [periplasm] => H+ [cytosol] + M-Xylene [extracellular space]
   Genes: k141_66_8 or (k141_22_38 and k141_63_116 and k141_63_50)

10. P xylene  transport out via proton antiport  cytosolexternal
   H+ [periplasm] + P-methyltoluene [cytosol] => H+ [cytosol] + P-methyltoluene [extracellular space]
   Genes: k141_66_8 or (k141_22_38 and k141_63_116 and k141_63_50)

11. P xylene transport out via proton antiport  periplasmexternal
   H+ [periplasm] + P-methyltoluene [periplasm] => H+ [cytosol] + P-methyltoluene [extracellular space]
   Genes: k141_66_8 or (k141_22_38 and k141_63_116 and k141_63_50)

12. Toluene  transport out via proton antiport  cytosolexternal
   H+ [periplasm] + Toluene [cytosol] => H+ [cytosol] + Toluene [extracellular space]
   Genes: k141_66_8 or (k141_22_38 and k141_63_116 and k141_63_50)

13. Toluene  transport out via proton antiport  cytosolperiplasm
   H+ [periplasm] + Toluene [cytosol] => H+ [cytosol] + Toluene [periplasm]
   Genes: k141_63_108

14. Toluene transport out via proton antiport  periplasmexternal
   H+ [periplasm] + Toluene [periplasm] => H+ [cytosol] + Toluene [extracellular space]
   Genes: k141_66_8 or (k141_22_38 and k141_63_116 and k141_63_50)

15. Tetracycline transport via TtgABC  system
   H+ [periplasm] + Tetracycline [cytosol] => H+ [cytosol] + Tetracycline [extracellular space]
   Genes: k141_66_8 or (k141_22_38 and k141_63_116 and k141_63_50)

16. Tetracycline Efflux  MSF
   H+ [periplasm] + Tetracycline [cytosol] => H+ [cytosol] + Tetracycline [periplasm]
   Genes: k141_63_108

Genes: k141_66_8, k141_22_38, k141_63_116, k141_63_50, k141_63_49, k141_14_62, k141_63_108

Subsystem: Transport, solvent extrusion